One subsystem of AGORA2 Bifidobacterium breve 12L, a genome-scale metabolic model of Bifidobacterium breve 12L, version 2.01: 19 reactions and 10 genes.

1. (R)-2,3-Dihydroxy-3-methylpentanoate:NADP+ oxidoreductase, EC 1.1.1.86
   (R)-2,3-Dihydroxy-3-methylpentanoate + NADP+ ⇌ (R)-3-Hydroxy-3-methyl-2-oxopentanoate + H+ + NADPH  (cytosol)
   Genes: B12L_RS00515 or B12L_RS00520

2. (S)-2-Aceto-2-hydroxybutanoate isomerase, EC 1.1.1.86, 5.4.99.3
   (S)-2-Aceto-2-hydroxybutanoate ⇌ (R)-3-Hydroxy-3-methyl-2-oxopentanoate  (cytosol)
   Genes: B12L_RS00520 or B12L_RS00515

3. dihydroxy-acid dehydratase (2,3-dihydroxy-3-methylbutanoate), EC 4.2.1.9
   (R)-2,3-Dihydroxy-3-methylbutanoate → 3-methyl-2-oxobutanoate + H2O  (cytosol)
   Genes: B12L_RS06735

4. 3-methyl-2-oxobutanoate synthase, EC 2.3.3.13, 4.1.3.12
   3-Carboxy-3-hydroxy-4-methylpentanoate + CoA + H+ ⇌ 3-methyl-2-oxobutanoate + Acetyl-CoA + H2O  (cytosol)
   Genes: B12L_RS00800

5. Valine Transaminase, EC 2.6.1.42, 2.6.1.6
   2-Oxoglutarate + L-valine ⇌ 3-methyl-2-oxobutanoate + L-glutamate  (cytosol)
   Genes: B12L_RS04345

6. Isoleucine Transaminase, EC 2.6.1.42
   2-Oxoglutarate + L-isoleucine ⇌ 3-methyl-2-oxopentanoate + L-glutamate  (cytosol)
   Genes: B12L_RS04345

7. 2-oxoisovalerate dehydrogenase (acylating; 3-methyl-2-oxopentanoate), EC 1.2.1.25
   3-methyl-2-oxopentanoate + CoA + NAD+ → 2-methylbutanoyl-CoA(4-) + CO2 + NADH  (cytosol)

8. Leucine Transaminase, EC 2.6.1.42, 2.6.1.6, 2.6.1.67
   2-Oxoglutarate + L-leucine ⇌ 4-methyl-2-oxopentanoate + L-glutamate  (cytosol)
   Genes: B12L_RS04345

9. 2-oxoisovalerate dehydrogenase (acylating; 4-methyl-2-oxopentaoate), EC 1.2.1.25
   4-methyl-2-oxopentanoate + CoA + NAD+ ⇌ CO2 + Isovaleryl-CoA + NADH  (cytosol)

10. Dihydroxy-acid dehydratase (2,3-dihydroxy-3-methylpentanoate), EC 4.2.1.9
   (R)-2,3-Dihydroxy-3-methylpentanoate → 3-methyl-2-oxopentanoate + H2O  (cytosol)
   Genes: B12L_RS06735

11. 3-isopropylmalate dehydrogenase (EC 1.1.1.85)
   3-Carboxy-2-hydroxy-4-methylpentanoate + NAD+ ⇌ 3-Carboxy-4-methyl-2-oxopentanoate + H+ + NADH  (cytosol)
   Genes: B12L_RS02035

12. 3-isopropylmalate dehydratase, EC 4.2.1.33
   3-Carboxy-2-hydroxy-4-methylpentanoate ⇌ 2-Isopropylmaleate + H2O  (cytosol)
   Genes: B12L_RS08595 or B12L_RS08600 or (B12L_RS08600 and B12L_RS08595)

13. 2-isopropylmalate hydratase, EC 4.2.1.33
   2-Isopropylmaleate + H2O ⇌ 3-Carboxy-3-hydroxy-4-methylpentanoate  (cytosol)
   Genes: B12L_RS08595 or B12L_RS08600 or (B12L_RS08595 and B12L_RS08600)

14. ketol-acid reductoisomerase (2,3-dihydroxy-3-methylbutanoate), EC 1.1.1.86
   (R)-2,3-Dihydroxy-3-methylbutanoate + NADP+ ⇌ (S)-2-Acetolactate + H+ + NADPH  (cytosol)
   Genes: B12L_RS00515 or B12L_RS00520

15. 2-Acetolactate pyruvate-lyase (carboxylating), EC 2.2.1.6
   (S)-2-Acetolactate + Thiamine diphosphate ⇌ Hydroxy ethyl Thiamin diphosphate + Pyruvate  (cytosol)
   Genes: B12L_RS01655 and B12L_RS01660

16. (S)-2-Aceto-2-hydroxybutanoate pyruvate-lyase (carboxylating), EC 2.2.1.6
   2-Oxobutanoate + Hydroxy ethyl Thiamin diphosphate ⇌ (S)-2-Aceto-2-hydroxybutanoate + Thiamine diphosphate  (cytosol)
   Genes: B12L_RS01660 and B12L_RS01655

17. pyruvatethiamin diphosphate acetaldehydetransferase, EC 2.2.1.6
   H+ + Pyruvate + Thiamine diphosphate → CO2 + Hydroxy ethyl Thiamin diphosphate  (cytosol)
   Genes: B12L_RS01655 and B12L_RS01660

18. (S)-2-Acetolactate isomerase, EC 5.4.99.3, 1.1.1.86
   (S)-2-Acetolactate ⇌ 2-Oxo-3-hydroxyisovalerate  (cytosol)
   Genes: B12L_RS00520 or B12L_RS00515

19. ketol-acid reductoisomerase (2,3-dihydroxy-3-methylbutanoate), EC 1.1.1.86
   (R)-2,3-Dihydroxy-3-methylbutanoate + NADP+ ⇌ 2-Oxo-3-hydroxyisovalerate + H+ + NADPH  (cytosol)
   Genes: B12L_RS00520 or B12L_RS00515

Subsystem: Valine, leucine, and isoleucine metabolism